One subsystem of Luo2022 - iLJ1162-genome-scale metabolic network Shewanella oneidensis MR-1 (matthew169169/aivc), a genome-scale metabolic model of Shewanella oneidensis MR-1: 10 reactions and 5 genes.
The model file names no subsystems; reactions are grouped by the subsystem or pathway that their identifiers have in BiGG, VMH, KEGG or MetaCyc, so a group may be only a fragment of its pathway.

1. ATP alpha D glucose 1 phosphate adenylyltransferase, EC 2.7.7.27
   ATP + Glucose-1-phosphate → PPi + ADPglucose  (cytosol)
   Genes: G_SO_1498 [SO_1498]

2. GTP:alpha-D-glucose-1-phosphate guanylyltransferase, EC 2.7.7.34
   GTP + Glucose-1-phosphate → PPi + GDP-glucose  (cytosol)
   Genes: G_SO_2478 [SO_2478]

3. maltose glucohydrolase, EC 3.2.1.20
   H2O + Maltose → 2 D-Glucose  (cytosol)
   Genes: G_SO_2450 [SO_2450]

4. Amylomaltase_maltotriose_c0 (reversible), EC 2.4.1.25
   D-Glucose + Maltotetraose → Maltose + Amylotriose  (cytosol)
   Genes: G_SO_1493 [SO_1493]

5. maltose glucohydrolase, EC 3.2.1.20
   H2O + Maltose → 2 D-Glucose  (cytosol)
   Genes: G_SO_2213 [SO_2213]

6. Amylomaltase_maltotetraose_c0 (reversible), EC 2.4.1.25
   D-Glucose + Maltopentaose → Maltose + Maltotetraose  (cytosol)
   Genes: G_SO_1493 [SO_1493]

7. Amylomaltase (maltotriose), EC 2.4.1.25
   Maltose + Amylotriose → D-Glucose + Maltotetraose  (cytosol)
   Genes: G_SO_1493 [SO_1493]

8. Amylomaltase_maltopentaose_c0 (reversible), EC 2.4.1.25
   D-Glucose + Maltohexaose → Maltose + Maltopentaose  (cytosol)
   Genes: G_SO_1493 [SO_1493]

9. Amylomaltase (maltotetraose), EC 2.4.1.25
   Maltose + Maltotetraose → D-Glucose + Maltopentaose  (cytosol)
   Genes: G_SO_1493 [SO_1493]

10. Amylomaltase (maltopentaose), EC 2.4.1.25
   Maltose + Maltopentaose → D-Glucose + Maltohexaose  (cytosol)
   Genes: G_SO_1493 [SO_1493]

Genes: G_SO_2450, G_SO_2213, G_SO_1498, G_SO_2478, G_SO_1493

Subsystem: Starch and sucrose metabolism